Organism: Mus musculus
Category: Metabolic
Propagated by homology from PW023470

Summary
A triglyceride (TG, triacylglycerol, TAG, or triacylglyceride) is an ester derived from glycerol and three fatty acids. Triglycerides are the main constituents of body fat in humans and other animals, as well as vegetable fat. They are also present in the blood to enable the bidirectional transference of adipose fat and blood glucose from the liver, and are a major component of human skin oils. (Wikipedia) De novo biosynthesis of triglycerides is also known as the phosphatidic acid pathway, and it is mainly associated with the liver and adipose tissue. All membrane-localized enzymes are coloured dark green in the image. First, dihydroxyacetone phosphate (or glycerone phosphate) from glycolysis is used by the cytosolic enzyme glycerol-3-phosphate dehydrogenase [NAD(+)] to synthesize sn-glycerol 3-phosphate. Second, the mitochondrial outer membrane enzyme glycerol-3-phosphate acyltransferase esterifies an acyl-group to the sn-1 position of sn-glycerol 3-phosphate to form 1-acyl-sn-glycerol 3-phosphate (lysophosphatidic acid or LPA). The next three steps are localized to the endoplasmic reticulum membrane. The enzyme 1-acyl-sn-glycerol-3-phosphate acyltransferase converts LPA into phosphatidic acid (1,2-diacyl-sn-glycerol 3-phosphate) by esterifying an acyl-group to the sn-2 position of the glycerol backbone. Next, magnesium-dependent phosphatidate phosphatase catalyzes the conversion of phosphatidic acid into diacylglycerol. Last, the enzyme diacylglycerol O-acyltransferase synthesizes triacylglycerol from diacylglycerol and a fatty acyl-CoA.

Proteins
Glycerol-3-phosphate dehydrogenase [NAD(+)], cytoplasmic (Gpd1, P13707); Glycerol-3-phosphate dehydrogenase [NAD(+)], cytoplasmic (Gpd1, Q5DTS5); Glycerol-3-phosphate acyltransferase; 1-acyl-sn-glycerol-3-phosphate acyltransferase

Genes in the diagram
Gpam, Agpat1, Lpin1, Dgat1

Metabolites
Coenzyme A; DG(20:1(11Z)/15:0/0:0); Dihydroxyacetone phosphate; Eicosapentaenoyl-CoA; Glycerol 3-phosphate; Gondoyl-CoA; Hydrogen Ion; LysoPA(20:1(11Z)/0:0); NAD; NADH; PA(20:1(11Z)/15:0); Pentadecanoyl-CoA; Phosphate; TG(20:1(11Z)/15:0/20:5(5Z,8Z,11Z,14Z,17Z)); Water

Reactions among these elements
1. Dihydroxyacetone phosphate + NADH => Glycerol 3-phosphate + NAD; enzyme: Glycerol-3-phosphate dehydrogenase [NAD(+)], cytoplasmic (Gpd1)
2. Gondoyl-CoA + Glycerol 3-phosphate => Coenzyme A + LysoPA(20:1(11Z)/0:0); enzyme: Glycerol-3-phosphate acyltransferase (Gpam)
3. LysoPA(20:1(11Z)/0:0) + Pentadecanoyl-CoA => Coenzyme A + PA(20:1(11Z)/15:0); enzyme: 1-Acyl-sn-glycerol-3-phosphate acyltransferase
4. PA(20:1(11Z)/15:0) + Water => DG(20:1(11Z)/15:0/0:0) + Phosphate; enzyme: Phosphatidate phosphatase
5. DG(20:1(11Z)/15:0/0:0) + Eicosapentaenoyl-CoA => TG(20:1(11Z)/15:0/20:5(5Z,8Z,11Z,14Z,17Z)) + Coenzyme A; enzyme: Diacylglycerol O-acyltransferase

Pathway: De Novo Triacylglycerol Biosynthesis TG(20:1(11Z)/15:0/20:5(5Z,8Z,11Z,14Z,17Z)) (PW137783)